One subsystem of AGORA2 Fusobacterium sp 4 8, a genome-scale metabolic model of Fusobacterium sp 4 8, version 2.01: 4 reactions and 4 genes.

- D-Erythrose 4-phosphate + H2O + NAD+ ⇌ 4-Phospho-D-erythronate + 2 H+ + NADH in the cytosol. Erythrose 4-phosphate dehydrogenase (EC 1.2.1.72), encoded by 469607.3.1244.peg. MetaNetX MNXR1822.
- 4-Phospho-D-erythronate + NAD+ ⇌ H+ + NADH + 2-Oxo-3-hydroxy-4-phosphobutanoate in the cytosol. Erythronate 4-phosphate (4per) dehydrogenase (EC 1.1.1.290), encoded by 469607.3.1051_4.peg. MetaNetX MNXR4160.
- NAD+ + O-Phospho-4-hydroxy-L-threonine ⇌ 2-Amino-3-oxo-4-phosphonooxybutyrate + H+ + NADH in the cytosol. NAD-dependent threonine 4-phosphate dehydrogenase (EC 1.1.1.262), encoded by 469607.3.366_7.peg. MetaNetX MNXR85368.
- Glyceraldehyde 3-phosphate + L-glutamine + D-ribulose 5-phosphate(2-) → L-glutamate + 3 H2O + H+ + phosphate + Pyridoxal 5-phosphate in the cytosol. Pyridoxine biosynthesis glutamine amidotransferase (EC 2.4.2.-), encoded by 469607.5.peg.1204. MetaNetX MNXR79873.

Genes: 469607.3.1244.peg, 469607.3.1051_4.peg, 469607.3.366_7.peg, 469607.5.peg.1204

Subsystem: Vitamin B6 metabolism